Tricarboxylic acid cycle and glyoxylate/dicarboxylate metabolism in Homo sapiens
Subsystem of blankName (saracardoso/Metabolic_Models), a genome-scale metabolic model of Homo sapiens. It holds 47 reactions and 53 genes.

1. MAR04111, EC 1.1.1.42
   H+ + oxalosuccinate → AKG + CO2  (cytosol)
   Genes: IDH1 or IDH2
   Evidence: PMID 16489927, 9866202

2. MAR04112, EC 1.1.1.42
   H+ + oxalosuccinate → AKG + CO2  (mitochondria)
   Genes: IDH1 or IDH2
   Evidence: PMID 16489927, 9866202

3. MAR04209, EC 1.2.4.2
   AKG + H+ + thiamin-PP → 3-carboxy-1-hydroxypropyl-ThPP + CO2  (mitochondria)
   Genes: OGDH or DHTKD1 or OGDHL
   Evidence: PMID 10676873, 3207422 Closed in the default model.

4. MAR06413, EC 1.2.4.2
   3-carboxy-1-hydroxypropyl-ThPP + lipoamide → S-succinyldihydrolipoamide + thiamin-PP  (mitochondria)
   Genes: OGDH or DHTKD1 or OGDHL
   Evidence: PMID 10676873 Closed in the default model.

5. MAR06414, EC 2.3.1.61
   CoA + S-succinyldihydrolipoamide ⇌ dihydrolipoamide + succinyl-CoA  (mitochondria)
   Genes: DLST
   Evidence: PMID 8076640, 9620315

6. MAR03787, EC 2.8.3.5
   acetoacetate + succinyl-CoA → acetoacetyl-CoA + succinate  (mitochondria)
   Genes: OXCT1 or OXCT2
   Evidence: PMID 8751852

7. MAR04147, EC 6.2.1.4
   CoA + GTP + succinate ⇌ GDP + Pi + succinyl-CoA  (mitochondria)
   Genes: (SUCLG1 and SUCLG2) or (SUCLA2 and SUCLG1)
   Evidence: PMID 2943604, 3422742, 3956747, 9765291

8. MAR04152, EC 6.2.1.5
   ADP + Pi + succinyl-CoA ⇌ ATP + CoA + succinate  (mitochondria)
   Genes: (SUCLG1 and SUCLG2) or (SUCLA2 and SUCLG1)
   Evidence: PMID 2943604, 3956747, 9765291

9. MAR04652, EC 1.3.5.1
   fumarate + ubiquinol ⇌ succinate + ubiquinone  (mitochondria)
   Genes: SDHA and SDHB and SDHC and SDHD
   Evidence: PMID 2843227

10. MAR08743, EC 1.3.5.1
   FADH2 + fumarate ⇌ FAD + succinate  (mitochondria)
   Genes: SDHA and SDHB and SDHC and SDHD

11. MAR05297, EC 1.2.4.2
   AKG + CoA + NAD+ → CO2 + NADH + succinyl-CoA  (mitochondria)
   Genes: DLD and OGDH and DLST
   Evidence: PMID 18004749, 18206986, 3207422

12. MAR06411, EC 1.2.4.2
   AKG + H+ + lipoamide → CO2 + S-succinyldihydrolipoamide  (mitochondria)
   Genes: OGDH or DHTKD1 or OGDHL
   Evidence: PMID 10676873

13. MAR04113, EC 1.1.1.42
   H+ + oxalosuccinate → AKG + CO2  (peroxisome)
   Genes: IDH1 or IDH2
   Evidence: PMID 16489927, 9866202

14. MAR04149, EC 2.3.3.8
   ATP + citrate + CoA → acetyl-CoA + ADP + OAA + Pi  (cytosol)
   Genes: ACLY
   Evidence: PMID 1371749, 7417478

15. MAR04139, EC 1.1.1.37
   H+ + NADH + OAA → malate + NAD+  (cytosol)
   Genes: MDH1 or MDH1B
   Evidence: PMID 6625603, 7305925 Closed in the default model.

16. MAR04408, EC 4.2.1.2
   fumarate + H2O ⇌ malate  (cytosol)
   Genes: FH
   Evidence: PMID 7287666

17. MAR04410, EC 4.2.1.2
   fumarate + H2O ⇌ malate  (mitochondria)
   Genes: FH
   Evidence: PMID 7287666

18. MAR04141, EC 1.1.1.37
   H+ + NADH + OAA ⇌ malate + NAD+  (mitochondria)
   Genes: MDH2
   Evidence: PMID 6625603, 7305925

19. MAR04454, EC 4.2.1.3
   citrate ⇌ isocitrate  (cytosol)
   Genes: ACO1 or IREB2
   Evidence: PMID 15263083, 16511074

20. MAR00710, EC 1.1.1.42
   isocitrate + NADP+ → AKG + CO2 + NADPH  (cytosol)
   Genes: IDH1 or IDH2
   Evidence: PMID 10521434, 15173171

21. MAR04585, EC 1.1.1.42
   H+ + NADPH + oxalosuccinate ⇌ isocitrate + NADP+  (cytosol)
   Genes: IDH1 or IDH2
   Evidence: PMID 10521434, 16489927, 9866202

22. MAR04458, EC 4.2.1.3
   cis-aconitate + H2O ⇌ citrate  (mitochondria)
   Genes: ACO2 or ACO1
   Evidence: PMID 15263083, 16511074

23. MAR04145, EC 2.3.3.1, 2.3.3.3
   citrate + CoA + H+ ⇌ acetyl-CoA + H2O + OAA  (mitochondria)
   Genes: CS
   Evidence: PMID 12549038

24. MAR04456, EC 4.2.1.3
   citrate ⇌ isocitrate  (mitochondria)
   Genes: ACO2 or ACO1
   Evidence: PMID 15263083, 16511074

25. MAR03957, EC 1.1.1.41
   isocitrate + NAD+ → AKG + CO2 + NADH  (mitochondria)
   Genes: IDH3G or IDH3B or IDH3A

26. MAR03958, EC 1.1.1.42
   isocitrate + NADP+ → AKG + CO2 + NADPH  (mitochondria)
   Genes: IDH1 or IDH2

27. MAR04586, EC 1.1.1.42
   H+ + NADPH + oxalosuccinate ⇌ isocitrate + NADP+  (mitochondria)
   Genes: IDH1 or IDH2
   Evidence: PMID 10521434, 16489927, 9866202

28. MAR04588, EC 1.1.1.42
   H+ + NADH + oxalosuccinate ⇌ isocitrate + NAD+  (mitochondria)
   Genes: IDH1 or IDH2
   Evidence: PMID 10521434, 16489927, 18484410, 9866202

29. MAR04589, EC 4.2.1.3
   cis-aconitate + H2O ⇌ isocitrate  (mitochondria)
   Genes: ACO2 or ACO1
   Evidence: PMID 15263083, 16511074

30. MAR05294, EC 4.1.-.-
   citrate → acetate + OAA  (mitochondria)
   Genes: CLYBL
   Evidence: PMID 11741334

31. MAR04465, EC 1.1.1.79, 1.1.1.81
   H+ + hydroxypyruvate + NADPH → glycerate + NADP+  (cytosol)
   Genes: GRHPR
   Evidence: PMID 2689175, 4835376, 8120891, 9463747

32. MAR08781
   ATP + glycerate → 2-phospho-D-glycerate + ADP + H+  (cytosol) Closed in the default model.

33. MAR04587, EC 1.1.1.42
   H+ + NADPH + oxalosuccinate ⇌ isocitrate + NADP+  (peroxisome)
   Genes: IDH1 or IDH2
   Evidence: PMID 10521434, 16489927, 9866202

34. MAR07706, EC 1.1.3.15
   glycolate + O2 → glyoxalate + H2O2  (peroxisome)
   Genes: HAO1 or HAO2 Closed in the default model.

35. MAR07704, EC 1.1.3.15
   glyoxalate + H2O + O2 → H+ + H2O2 + oxalate  (peroxisome)
   Genes: HAO1 or HAO2 Closed in the default model.

36. MAR08772, EC 2.7.1.3
   ATP + D-xylulose → ADP + D-xylulose-1-phosphate + H+  (cytosol)
   Genes: KHK Closed in the default model.

37. MAR08773, EC 4.1.2.13
   D-xylulose-1-phosphate → DHAP + glycolaldehyde  (cytosol)
   Genes: ALDOC or ALDOB or ALDOA or LOC112694756 Closed in the default model.

38. MAR08775, EC 1.2.1.4, 1.2.1.5
   glycolaldehyde + H2O + NAD+ → glycolate + 2 H+ + NADH  (cytosol)
   Genes: ALDH3B1 or ALDH3A2 or ALDH3A1 or ALDH3B2 or ALDH9A1 or ALDH7A1 or ALDH1A3 Closed in the default model.

39. MAR08774
   H+ + hydroxypyruvate → CO2 + glycolaldehyde  (cytosol) Closed in the default model.

40. MAR08777
   H+ + hydroxypyruvate → CO2 + glycolaldehyde  (mitochondria) Closed in the default model.

41. MAR08778, EC 1.2.1.3
   glycolaldehyde + H2O + NAD+ → glycolate + 2 H+ + NADH  (mitochondria)
   Genes: ALDH3A2 or ALDH2 or ALDH1B1 or ALDH9A1 or ALDH7A1 Closed in the default model.

42. MAR08779
   glyoxalate + H+ + NADPH → glycolate + NADP+  (mitochondria)
   Genes: GRHPR

43. MAR08780, EC 1.1.1.27
   glyoxalate + H2O + NAD+ → 2 H+ + NADH + oxalate  (cytosol)
   Genes: LDHB or UEVLD or LDHC or LDHAL6A or LDHD or LDHAL6B

44. MAR08782, EC 1.1.1.79, 1.1.1.81
   H+ + hydroxypyruvate + NADH → glycerate + NAD+  (cytosol)
   Genes: GRHPR

45. Hydroxypyruvate Reductase (NADH), EC 1.1.1.27
   3 H+ + 2 hydroxypyruvate + NADH → NAD+ + 2 (S)-Glycerate  (cytosol)
   Genes: (LDHB and LDHA) or LDHB or LDHA or LDHC or LDHAL6A or LDHD or LDHAL6B
   Evidence: PMID 14635115, 5635456

46. Malate Dehydrogenase, Peroxisomal
   NAD+ + malate → H+ + NADH + OAA  (peroxisome)
   Evidence: PMID 17173541 Closed in the default model.

47. Citrate Lyase, EC 4.1.3.6
   citrate → acetate + OAA  (cytosol)
   Genes: CLYBL
   Evidence: PMID 11741334

Genes: IDH1, IDH2, OXCT1, OXCT2, IDH3G, IDH3B, IDH3A, MDH1, MDH1B, MDH2, CS, SUCLG1, SUCLG2, SUCLA2, ACLY, OGDH, DHTKD1, OGDHL, FH, ACO1, IREB2, ACO2, GRHPR, SDHA, SDHB, SDHC, SDHD, CLYBL, DLD, DLST, HAO1, HAO2, KHK, ALDOC, ALDOB, ALDOA, LOC112694756, ALDH3B1, ALDH3A2, ALDH3A1, ALDH3B2, ALDH9A1, ALDH7A1, ALDH1A3, ALDH2, ALDH1B1, LDHB, UEVLD, LDHC, LDHAL6A, LDHD, LDHAL6B, LDHA